One subsystem of iJL197 (jclachance/iJL208), a genome-scale metabolic model of an organism or community that the file does not name: 22 reactions and 26 genes.

1. Alanyl-tRNA synthetase, EC 6.1.1.7
   L-Alanine + ATP + tRNA(Ala) → L-Alanyl-tRNA(Ala) + AMP + Diphosphate  (cytosol)
   Genes: alaS

2. Arginyl-tRNA synthetase, EC 6.1.1.19
   L-Arginine + ATP + tRNA(Arg) → AMP + L-Arginyl-tRNA(Arg) + Diphosphate  (cytosol)
   Genes: argS

3. aspartyl-tRNA(Asn) amidotransferase, EC 6.3.5.6
   L-Aspartyl-tRNA(Asn) + ATP + L-Glutamine + H2O → ADP + L-Asparaginyl-tRNA(Asn) + L-Glutamate + H+ + Phosphate  (cytosol)
   Genes: Mfl161 and gatA Closed in the default model.

4. Glutamyl-tRNA synthetase, EC 6.1.1, 6.1.1.17, 6.1.1.24
   ATP + L-Glutamate + tRNA (Glu) → AMP + L-Glutamyl-tRNA(Glu) + Diphosphate  (cytosol)
   Genes: gltX

5. Asparaginyl-tRNA synthetase, EC 6.1.1.22
   L-Asparagine + ATP + tRNA(Asn) → AMP + L-Asparaginyl-tRNA(Asn) + Diphosphate  (cytosol)
   Genes: Mfl480

6. Aspartyl-tRNA synthetase, EC 6.1.1.12, 6.1.1.23
   L-Aspartate + ATP + tRNA(Asp) → AMP + L-Aspartyl-tRNA(Asp) + Diphosphate  (cytosol)
   Genes: aspS

7. Cysteinyl-tRNA synthetase, EC 6.1.1.15, 6.1.1.16
   ATP + L-Cysteine + tRNA(Cys) → AMP + L-Cysteinyl-tRNA(Cys) + Diphosphate  (cytosol)
   Genes: cysS

8. glutamyl-tRNA(Gln) amidotransferase, EC 6.3.5.7
   ATP + L-Glutamine + L-Glutamyl-tRNA(Gln) + H2O → ADP + L-Glutaminyl-tRNA(Gln) + L-Glutamate + H+ + Phosphate  (cytosol)
   Genes: Mfl161 and gatA and gatB

9. Glycyl-tRNA synthetase, EC 6.1.1.14
   ATP + Glycine + tRNA(Gly) → AMP + Glycyl-tRNA(Gly) + Diphosphate  (cytosol)
   Genes: Mfl268

10. Histidyl-tRNA synthetase, EC 6.1.1.21
   ATP + L-Histidine + tRNA(His) → AMP + L-Histidyl-tRNA(His) + Diphosphate  (cytosol)
   Genes: hisS

11. Isoleucyl-tRNA synthetase, EC 6.1.1.5
   ATP + L-Isoleucine + tRNA(Ile) → AMP + L-Isoleucyl-tRNA(Ile) + Diphosphate  (cytosol)
   Genes: ileS

12. Leucyl-tRNA synthetase, EC 6.1.1.4
   ATP + L-Leucine + tRNA(Leu) → AMP + L-Leucyl-tRNA(Leu) + Diphosphate  (cytosol)
   Genes: leuS

13. Lysyl-tRNA synthetase, EC 6.1.1.6
   ATP + L-Lysine + tRNA(Lys) → AMP + L-Lysine-tRNA (Lys) + Diphosphate  (cytosol)
   Genes: Mfl673 or lysS

14. Methionyl-tRNA synthetase, EC 6.1.1.10
   ATP + L-Methionine + tRNA(Met) → AMP + L-Methionyl-tRNA (Met) + Diphosphate  (cytosol)
   Genes: Mfl036

15. Methionyl-tRNA formyltransferase, EC 2.1.2.9
   10-Formyltetrahydrofolate + L-Methionyl-tRNA (Met) → N-Formylmethionyl-tRNA + H+ + 5,6,7,8-Tetrahydrofolate  (cytosol)
   Genes: fmt

16. Phenylalanyl-tRNA synthetase, EC 6.1.1.20
   ATP + L-Phenylalanine + tRNA(Phe) → AMP + L-Phenylalanyl-tRNA(Phe) + Diphosphate  (cytosol)
   Genes: (pheT and Mfl589) and pheS

17. Prolyl-tRNA synthetase, EC 6.1.1.15
   ATP + L-Proline + tRNA(Pro) → AMP + Diphosphate + L-Prolyl-tRNA(Pro)  (cytosol)
   Genes: proS

18. Seryl-tRNA synthetase, EC 6.1.1.11
   ATP + L-Serine + tRNA(Ser) → AMP + Diphosphate + L-Seryl-tRNA(Ser)  (cytosol)
   Genes: serS

19. Threonyl-tRNA synthetase, EC 6.1.1.3
   ATP + L-Threonine + tRNA(Thr) → AMP + Diphosphate + L-Threonyl-tRNA(Thr)  (cytosol)
   Genes: Mfl177

20. Tryptophanyl-tRNA synthetase, EC 6.1.1.2
   ATP + tRNA(Trp) + L-Tryptophan → AMP + Diphosphate + L-Tryptophanyl-tRNA(Trp)  (cytosol)
   Genes: trpS

21. tyrosyl-tRNA synthetase, EC 6.1.1.1
   ATP + tRNA(Tyr) + L-Tyrosine → AMP + Diphosphate + L-Tyrosyl-tRNA(Tyr)  (cytosol)
   Genes: tyrS

22. Valyl-tRNA synthetase, EC 6.1.1.9
   ATP + tRNA(Val) + L-Valine → AMP + Diphosphate + L-Valyl-tRNA(Val)  (cytosol)
   Genes: valS

Genes: alaS, argS, Mfl161, gatA, Mfl480, aspS, cysS, fmt, gatB, gltX, Mfl268, hisS, ileS, leuS, Mfl673, lysS, Mfl036, pheT, Mfl589, pheS, proS, serS, Mfl177, trpS, tyrS, valS

Subsystem: tRNA Charging